A KEGG organism pathway
Organism: Mycobacterium tuberculosis EAI5/NITR206 (Prokaryotes > Bacteria > Actinomycetota > Mycobacterium)
Projected from a reference pathway through KEGG orthologs, so not all of it need apply to this organism.

## Reaction sequence 1
Step 1: L-Valine <=> 3-Methyl-2-oxobutanoic acid. L-Valine + 2-Oxoglutarate <=> 3-Methyl-2-oxobutanoic acid + L-Glutamate (R01214, EC 2.6.1.42). Catalysed by branched-chain amino acid aminotransferase: J114_11835.
Step 2: 3-Methyl-2-oxobutanoic acid => 2-Dehydropantoate. 5,10-Methylenetetrahydrofolate + 3-Methyl-2-oxobutanoic acid + H2O <=> Tetrahydrofolate + 2-Dehydropantoate (R01226, EC 2.1.2.11). Catalysed by 3-methyl-2-oxobutanoate hydroxymethyltransferase: panB (J114_11920).
Step 3: 2-Dehydropantoate <=> (R)-Pantoate. (R)-Pantoate + NADP+ <=> 2-Dehydropantoate + NADPH + H+ (R02472, EC 1.1.1.169). Catalysed by 2-dehydropantoate 2-reductase: J114_13770.
Step 4: New starting compound: L-Aspartate => beta-Alanine. L-Aspartate <=> beta-Alanine + CO2 (R00489, EC 4.1.1.11). Catalysed by aspartate 1-decarboxylase: J114_19250.
Step 5: (R)-Pantoate + beta-Alanine => Pantothenate. ATP + (R)-Pantoate + beta-Alanine <=> AMP + Diphosphate + Pantothenate (R02473, EC 6.3.2.1). Catalysed by pantoate--beta-alanine ligase: panC (J114_19255).

## Reaction sequence 2
Step 1: Pantothenate => D-4'-Phosphopantothenate. ATP + Pantothenate <=> ADP + D-4'-Phosphopantothenate (R03018, EC 2.7.1.33). Catalysed by type I pantothenate kinase: J114_05905; type III pantothenate kinase: J114_19245.
Step 2: D-4'-Phosphopantothenate => (R)-4'-Phosphopantothenoyl-L-cysteine. CTP + D-4'-Phosphopantothenate + L-Cysteine <=> CMP + Diphosphate + (R)-4'-Phosphopantothenoyl-L-cysteine (R04231, EC 6.3.2.5). Catalysed by phosphopantothenoylcysteine decarboxylase / phosphopantothenate---cysteine ligase: J114_07465.
Step 3: (R)-4'-Phosphopantothenoyl-L-cysteine => Pantetheine 4'-phosphate. (R)-4'-Phosphopantothenoyl-L-cysteine <=> Pantetheine 4'-phosphate + CO2 (R03269, EC 4.1.1.36). Catalysed by phosphopantothenoylcysteine decarboxylase / phosphopantothenate---cysteine ligase: J114_07465.
Step 4: Pantetheine 4'-phosphate <=> Dephospho-CoA. ATP + Pantetheine 4'-phosphate <=> Diphosphate + Dephospho-CoA (R03035, EC 2.7.7.3). Catalysed by pantetheine-phosphate adenylyltransferase: coaD (J114_15840).
Step 5: Dephospho-CoA => CoA. ATP + Dephospho-CoA <=> ADP + CoA (R00130, EC 2.7.1.24). Catalysed by dephospho-CoA kinase: coaE (J114_08715).

## Further reactions
  3-Aminopropanal => beta-Alanine. 3-Aminopropanal + NAD+ + H2O <=> beta-Alanine + NADH + H+ (R00904, EC 1.2.1.3). Catalysed by aldehyde dehydrogenase (NAD+): J114_00810, J114_01225, J114_04100.
  Pantetheine 4'-phosphate <=> Dephospho-CoA. Dephospho-CoA + H2O <=> Pantetheine 4'-phosphate + AMP (R03036, EC 3.6.1.9). Catalysed by nucleoside triphosphate diphosphatase: J114_05490.
  CoA + Apo-[acyl-carrier protein] => Acyl-carrier protein + Adenosine 3',5'-bisphosphate. CoA + Apo-[acyl-carrier protein] <=> Adenosine 3',5'-bisphosphate + Acyl-carrier protein (R01625, EC 2.7.8.7). Catalysed by holo-[acyl-carrier protein] synthase: acpS (J114_13495).
  Pyruvate => (S)-2-Acetolactate. (S)-2-Acetolactate + CO2 <=> 2 Pyruvate (R00226, EC 2.2.1.6). Catalysed by acetolactate synthase I/II/III large subunit: J114_18575, J114_18760, J114_16050; acetolactate synthase I/III small subunit: ilvH (J114_16045).
  (S)-2-Acetolactate => (R)-2,3-Dihydroxy-3-methylbutanoate. (R)-2,3-Dihydroxy-3-methylbutanoate + NADP+ <=> (S)-2-Acetolactate + NADPH + H+ (R04439, EC 1.1.1.86). Catalysed by ketol-acid reductoisomerase: J114_16040.
  (R)-2,3-Dihydroxy-3-methylbutanoate => 3-Methyl-2-oxobutanoic acid. (R)-2,3-Dihydroxy-3-methylbutanoate <=> 3-Methyl-2-oxobutanoic acid + H2O (R04441, EC 4.2.1.9). Catalysed by dihydroxy-acid dehydratase: J114_01045.
  Pantetheine => Pantetheine 4'-phosphate. ATP + Pantetheine <=> ADP + Pantetheine 4'-phosphate (R02971, EC 2.7.1.33). Catalysed by type I pantothenate kinase: J114_05905; type III pantothenate kinase: J114_19245.
  N-((R)-Pantothenoyl)-L-cysteine => (R)-4'-Phosphopantothenoyl-L-cysteine. ATP + N-((R)-Pantothenoyl)-L-cysteine <=> ADP + (R)-4'-Phosphopantothenoyl-L-cysteine (R04391, EC 2.7.1.33). Catalysed by type I pantothenate kinase: J114_05905; type III pantothenate kinase: J114_19245.

## Compounds on the reference map, across all species
CoA; Pyruvate; L-Aspartate; Adenosine 3',5'-bisphosphate; L-Cysteine; beta-Alanine; Uracil; 3-Methyl-2-oxobutanoic acid; L-Valine; Acyl-carrier protein; 5,6-Dihydrouracil; (R)-Pantoate; Spermine; Pantetheine; Pantothenate; Dephospho-CoA; 2-Dehydropantoate; (R)-4-Dehydropantoate; (R)-3,3-Dimethylmalate; Pantetheine 4'-phosphate; 3-Ureidopropionate; D-4'-Phosphopantothenate; Apo-[acyl-carrier protein]; N-((R)-Pantothenoyl)-L-cysteine; (R)-2,3-Dihydroxy-3-methylbutanoate; (R)-4'-Phosphopantothenoyl-L-cysteine; 3-Aminopropanal; Pantothenol; (S)-2-Acetolactate; (R)-4-Phosphopantoate

The pathway described above: Pantothenate and CoA biosynthesis - Mycobacterium tuberculosis EAI5/NITR206
KEGG pathway mtue00770
Class: Metabolism > Metabolism of cofactors and vitamins

## Modules complete in this genome
  Valine/isoleucine biosynthesis, pyruvate => valine / 2-oxobutanoate => isoleucine (M00019)
  Pantothenate biosynthesis, valine/L-aspartate => pantothenate (M00119)
  Coenzyme A biosynthesis, pantothenate => CoA (M00120)

## Related pathways
  Glycolysis / Gluconeogenesis; Pyrimidine metabolism; Alanine, aspartate and glutamate metabolism; Cysteine and methionine metabolism; Arginine and proline metabolism; beta-Alanine metabolism; Propanoate metabolism
